Butanoate metabolism in Oscillibacter sp. CAG:155 (metagenomic species pangenome msp_0391)
Subsystem of Gut microbiome atlas model msp_0391, a genome-scale metabolic model of Oscillibacter sp. CAG:155 (metagenomic species pangenome msp_0391). It holds 9 reactions.
The model file names no subsystems; reactions are grouped by the subsystem or pathway that their identifiers have in BiGG, VMH, KEGG or MetaCyc, so a group may be only a fragment of its pathway.

1. butyraldehyde:NAD+ oxidoreductase (CoA-acetylating), EC 1.2.1.10, 1.2.1.57
   NAD + CoA + Butanal → NADH + H+ + Butyryl-CoA  (cytosol)

2. Butanoyl-CoA:orthophosphate butanoyltransferase, EC 2.3.1.19
   Phosphate + H+ + Butyryl-CoA ⇌ CoA + Butanoylphosphate  (cytosol)

3. ATP:butyrate 1-phosphotransferase, EC 2.7.2.7
   ADP + Butanoylphosphate → ATP + H+ + Butyrate  (cytosol)

4. 4-Hydroxybutanoate:NAD+ oxidoreductase, EC 1.1.1.61
   NADH + H+ + 4-Oxobutanoate → NAD + 4-Hydroxybutanoate  (cytosol)

5. acetyl-CoA: 4-hydroxybutanoate CoA transferase, EC 2.8.3.-
   Acetyl-CoA + 4-Hydroxybutanoate ⇌ Acetate + 4-Hydroxybutyryl-CoA  (cytosol)

6. (E)-Glutaconate CoA-transferase, EC 2.8.3.12
   Acetyl-CoA + 2-Hydroxyglutarate ⇌ Acetate + 2-Hydroxyglutaryl-CoA  (cytosol)

7. 4-hydroxybutyryl-CoA dehydratase, EC 4.2.1.120
   4-Hydroxybutyryl-CoA ⇌ H2O + 3-Butenoyl-CoA  (cytosol)

8. Vinylacetyl-CoA delta3-delta2-isomerase, EC 5.3.3.3
   3-Butenoyl-CoA ⇌ Crotonyl-CoA  (cytosol)

9. (S,S)-Butane-2,3-diol:NAD+ oxidoreductase, EC 1.1.1.76
   NADH + H+ + ACTN → NAD + (S,S)-2,3-Butanediol  (cytosol)